85698.0 (lanl/friendlyNets): superpathway of chorismate metabolism
Organism: Achromobacter xylosoxidans
7 reactions and 4 genes.
The model file names no subsystems; reactions are grouped by the subsystem or pathway that their identifiers have in BiGG, VMH, KEGG or MetaCyc, so a group may be only a fragment of its pathway.

1. 5-demethylubiquinone-8 methyltransferase, EC 2.1.1.64
   2-Octaprenyl-3-methyl-5-hydroxy-6-methoxy-1,4-benzoquinol + S-Adenosyl-L-methionine ⇌ S-Adenosyl-homocysteine + H+ + Ubiquinol-8  (cytosol)
   Genes: ubiG

2. 2-Octaprenyl-6-methoxy-benzoquinol methylase, EC 2.1.1.201
   2-Octaprenyl-6-methoxy-1,4-benzoquinol + S-Adenosyl-L-methionine ⇌ 2-Octaprenyl3-methyl-6-methoxy- 1,4-benzoquinol + S-Adenosyl-homocysteine + H+  (cytosol)
   Genes: ubiE

3. 2-octaprenyl-3-methyl-6-methoxy-1,4-benzoquinol hydroxylase, EC 1.14.-.-, 1.14.99.60
   O2 + 2-Octaprenyl3-methyl-6-methoxy- 1,4-benzoquinol + A(H2) → H2O + 2-Octaprenyl-3-methyl-5-hydroxy-6-methoxy-1,4-benzoquinone + an oxidized electron carrier  (cytosol)

4. 5-demethylubiquinone-8 methyltransferase, EC 2.1.1.64
   S-Adenosyl-L-methionine + 2-Octaprenyl-3-methyl-5-hydroxy-6-methoxy-1,4-benzoquinone → S-Adenosyl-homocysteine + H+ + Ubiquinol-8  (cytosol)

5. GTP 7,8-8,9-dihydrolase, EC 3.5.4.16
   H2O + GTP → Formate + H+ + 7,8-Dihydroneopterin 3'-triphosphate  (cytosol)
   Genes: folE2 or WP_026383761.1

6. 1,4-dihydroxy-2-naphthoate octaprenyltransferase, EC 2.5.1.74
   1-4-Dihydroxy-2-naphthoate + Farnesylfarnesylgeraniol → CO2 + PPi + 2-Demethylmenaquinol 8  (cytosol)

7. 2-OCTAPRENYL-6-METHOXYPHENOL-HYDROX-RXN, EC 1.14.13.-
   NADPH + O2 + H+ + 2-Octaprenyl-6-methoxyphenol → H2O + NADP + 2-Octaprenyl-6-methoxy-1,4-benzoquinol  (cytosol)

Genes: ubiG, folE2, WP_026383761.1, ubiE